Inositol phosphate metabolism in Photorhabdus asymbiotica
Subsystem of 291112.3 (emmamglass/ProbioticsAndWomensHealth), a genome-scale metabolic model of Photorhabdus asymbiotica. It holds 9 reactions and 13 genes.
The model file names no subsystems; reactions are grouped by the subsystem or pathway that their identifiers have in BiGG, VMH, KEGG or MetaCyc, so a group may be only a fragment of its pathway.
Identifiers like cbn:CbC4_1946 are KEGG genes, often of other species, which seem to stand in for this genome's matching genes.

1. D-Chiro-Inositol:Nad+ Oxidoreductase, EC 1.1.1.18, 1.1.1.369
   (+)-chiro-inositol + NAD ⇌ (2R,3R,4S,5S,6R)-2,3,4,5,6-pentahydroxycyclohexanone + NADH + H+  (cytosol)
   Genes: cbn:CbC4_1946 or pay:PAU_02711 or tma:TM0414

2. 1D-myo-Inositol 1-phosphate phosphohydrolase, EC 3.1.3.25
   Inositol 1-phosphate + H2O → Phosphate + L-Inositol  (cytosol)
   Genes: pay:PAU_00849 or pay:PAU_02131 or pay:PAU_01359

3. 1D-myo-Inositol 4-phosphate phosphohydrolase, EC 3.1.3.25
   Inositol 4-phosphate + H2O → Phosphate + L-Inositol  (cytosol)
   Genes: pay:PAU_00849 or pay:PAU_02131 or pay:PAU_01359

4. scyllo-inositol:NADP+ oxidoreductase, EC 1.1.1.-, 1.1.1.371
   scyllo-Inositol + NADP ⇌ NADPH + H+ + 2-Inosose  (cytosol)
   Genes: pay:PAU_02122 or cbar:PATL70BA_2739

5. Scyllo-Inositol:Nad+ Oxidoreductase, EC 1.1.1.-, 1.1.1.370
   scyllo-Inositol + NAD ⇌ NADH + H+ + 2-Inosose  (cytosol)
   Genes: psac:PSM36_1243

6. 2,4,6/3,5-Pentahydroxycyclohexanone hydro-lyase, EC 4.2.1.44
   2-Inosose → DKDI + H2O  (cytosol)
   Genes: pay:PAU_02715

7. 5-Deoxy-Glucuranate Isomerase, EC 5.3.1.-
   5-Deoxy glucuronic acid ⇌ DKH  (cytosol)
   Genes: pay:PAU_02717

8. 3D-(3,5/4)-Trihydroxycyclohexane-1,2-Dione Acylhydrolase (Decyclizing), EC 3.7.1.-, 3.7.1.22
   H+ + 5-Deoxy glucuronic acid → DKDI + H2O  (cytosol)
   Genes: pay:PAU_02710

9. ATP:5-dehydro-2-deoxy-D-gluconate 6-phosphotransferase, EC 2.7.1.92
   5-Dehydro-2-deoxy-D-gluconate + ATP ⇌ DKHP + ADP + H+  (cytosol)
   Genes: pay:PAU_02714